Biosynthesis of secondary metabolites - Pectobacterium araliae (part 2 of 2)
KEGG pathway parl01110
Organism: Pectobacterium araliae (Prokaryotes > Bacteria > Enterobacteria > Pectobacterium)
Derived from the reference map by orthology, which does not show that the pathway is active here.
Only part of this genome's gene assignments is listed here.

[Further reactions]
  trans,trans-Farnesyl diphosphate <=> di-trans,poly-cis-Undecaprenyl diphosphate. trans,trans-Farnesyl diphosphate + 8 Isopentenyl diphosphate <=> di-trans,poly-cis-Undecaprenyl diphosphate + 8 Diphosphate (R06447, EC 2.5.1.31). Catalysed by undecaprenyl diphosphate synthase: ispU (PEC302110_09260).
  trans,trans-Farnesyl diphosphate <=> all-trans-Octaprenyl diphosphate. trans,trans-Farnesyl diphosphate + 5 Isopentenyl diphosphate <=> all-trans-Octaprenyl diphosphate + 5 Diphosphate (R09248, EC 2.5.1.90). Catalysed by octaprenyl-diphosphate synthase: ispB (PEC302110_05960).
  Acyl-carrier protein + Malonyl-CoA <=> Malonyl-[acyl-carrier protein]. Malonyl-CoA + Acyl-carrier protein <=> CoA + Malonyl-[acyl-carrier protein] (R01626, EC 2.3.1.39). Catalysed by [acyl-carrier-protein] S-malonyltransferase: fabD (PEC302110_24080).
  Acetyl-CoA <=> Malonyl-CoA. ATP + Acetyl-CoA + HCO3- <=> ADP + Orthophosphate + Malonyl-CoA (R00742, EC 6.4.1.2). Catalysed by acetyl-CoA carboxylase, biotin carboxylase subunit: accC (PEC302110_37240); acetyl-CoA carboxylase carboxyl transferase subunit alpha: accA (PEC302110_09370); acetyl-CoA carboxylase carboxyl transferase subunit beta: accD (PEC302110_26390); acetyl-CoA carboxylase biotin carboxyl carrier protein: accB (PEC302110_37230).
  Acetate <=> Acetyl-CoA. ATP + Acetate + CoA <=> AMP + Diphosphate + Acetyl-CoA (R00235, EC 6.2.1.1). Catalysed by acetyl-CoA synthetase: acs (PEC302110_07290).
  Propanoyl-CoA + Acetyl-CoA <=> 2-Methylacetoacetyl-CoA. Propanoyl-CoA + Acetyl-CoA <=> CoA + 2-Methylacetoacetyl-CoA (R00927, EC 2.3.1.16). Catalysed by acetyl-CoA acyltransferase: fadI, fadA.
  cis-beta-D-Glucosyl-2-hydroxycinnamate <=> cis-2-Hydroxycinnamate. cis-beta-D-Glucosyl-2-hydroxycinnamate + H2O <=> cis-2-Hydroxycinnamate + D-Glucose (R04998, EC 3.2.1.21). Catalysed by beta-glucosidase: bglX (PEC302110_15790).
  Malonyl-CoA <=> Dodecanoyl-[acyl-carrier protein]. Malonyl-CoA + Acetyl-CoA <=> Dodecanoyl-[acyl-carrier protein] (R11671). Catalysed by 3-oxoacyl-[acyl-carrier protein] reductase: fabG (PEC302110_24070); enoyl-[acyl-carrier protein] reductase I: fabI (PEC302110_22430); [acyl-carrier-protein] S-malonyltransferase: fabD.
  L-Aspartate <=> Oxaloacetate. L-Aspartate + 2-Oxoglutarate <=> Oxaloacetate + L-Glutamate (R00355, EC 2.6.1.1). Catalysed by aspartate aminotransferase: PEC302110_17830.
  Oxaloacetate <=> Phosphoenolpyruvate. ATP + Oxaloacetate <=> ADP + Phosphoenolpyruvate + CO2 (R00341, EC 4.1.1.49). Catalysed by phosphoenolpyruvate carboxykinase (ATP): pckA (PEC302110_02680).
  Pyruvate <=> Phosphoenolpyruvate. ATP + Pyruvate + H2O <=> AMP + Phosphoenolpyruvate + Orthophosphate (R00199, EC 2.7.9.2). Catalysed by pyruvate, water dikinase: ppsA (PEC302110_23630).
  Pyruvate <=> Acetyl-CoA. Pyruvate + CoA + NAD+ <=> Acetyl-CoA + CO2 + NADH + H+ (R00209, EC 1.2.1.104). Catalysed by pyruvate dehydrogenase E1 component: aceE (PEC302110_33230); dihydrolipoyl dehydrogenase: lpdA; pyruvate dehydrogenase E2 component (dihydrolipoyllysine-residue acetyltransferase): aceF (PEC302110_33220).
  Pyruvate <=> Acetyl-CoA. 2 Reduced ferredoxin + Acetyl-CoA + CO2 + 2 H+ <=> 2 Oxidized ferredoxin + Pyruvate + CoA (R01196, EC 1.2.7.1). Catalysed by pyruvate-ferredoxin/flavodoxin oxidoreductase: nifJ (PEC302110_07410).
  Sinapyl alcohol <=> Syringyl lignin (R03919, EC 1.11.1.21). Catalysed by catalase-peroxidase: katG (PEC302110_22860).
  L-Tyrosine <=> 3-(4-Hydroxyphenyl)pyruvate. L-Tyrosine + 2-Oxoglutarate <=> 3-(4-Hydroxyphenyl)pyruvate + L-Glutamate (R00734, EC 2.6.1.1, 2.6.1.57). Catalysed by aspartate aminotransferase: PEC302110_17830; aromatic-amino-acid transaminase: tyrB.
  Coniferyl alcohol <=> Guaiacyl lignin (R02596, EC 1.11.1.21). Catalysed by catalase-peroxidase: katG.
  4-Coumaryl alcohol <=> p-Hydroxyphenyl lignin (R04007, EC 1.11.1.21). Catalysed by catalase-peroxidase: katG.
  Dimethylallyl diphosphate <=> tRNA containing 6-isopentenyladenosine. Dimethylallyl diphosphate + tRNA adenine <=> Diphosphate + tRNA containing 6-isopentenyladenosine (R01122, EC 2.5.1.75). Catalysed by tRNA dimethylallyltransferase: miaA (PEC302110_04890).
  Dimethylallyl diphosphate <=> 1-Hydroxy-2-methyl-2-butenyl 4-diphosphate. Dimethylallyl diphosphate + 2 Oxidized ferredoxin + H2O <=> 1-Hydroxy-2-methyl-2-butenyl 4-diphosphate + 2 Reduced ferredoxin + 2 H+ (R08210, EC 1.17.7.4). Catalysed by 4-hydroxy-3-methylbut-2-en-1-yl diphosphate reductase: ispH.
  Isochorismate <=> (2S,3S)-2,3-Dihydro-2,3-dihydroxybenzoate. Isochorismate + H2O <=> (2S,3S)-2,3-Dihydro-2,3-dihydroxybenzoate + Pyruvate (R03037, EC 3.3.2.1). Catalysed by bifunctional isochorismate lyase / aryl carrier protein: entB (PEC302110_34750).
  (2S,3S)-2,3-Dihydro-2,3-dihydroxybenzoate <=> 2,3-Dihydroxybenzoate. (2S,3S)-2,3-Dihydro-2,3-dihydroxybenzoate + NAD+ <=> 2,3-Dihydroxybenzoate + NADH + H+ (R01505, EC 1.3.1.28). Catalysed by 2,3-dihydro-2,3-dihydroxybenzoate dehydrogenase: amoA (PEC302110_34730).
  2,3-Dihydroxybenzoate <=> Enterochelin. 6 ATP + 3 2,3-Dihydroxybenzoate + 3 L-Serine <=> Enterochelin + 6 AMP + 6 Diphosphate (R07644, EC 6.3.2.14). Catalysed by bifunctional isochorismate lyase / aryl carrier protein: entB; 2,3-dihydroxybenzoate---[aryl-carrier protein] ligase: amoE (PEC302110_34760).
  (S)-2-Acetolactate <=> (R)-Acetoin. (S)-2-Acetolactate <=> (R)-Acetoin + CO2 (R02948, EC 4.1.1.5). Catalysed by acetolactate decarboxylase: budA (PEC302110_06480).
  Diacetyl <=> (S)-Acetoin. Diacetyl + NADH + H+ <=> (S)-Acetoin + NAD+ (R09078, EC 1.1.1.304). Catalysed by meso-butanediol dehydrogenase / (S,S)-butanediol dehydrogenase / diacetyl reductase: PEC302110_36720.
  L-Valine <=> 3-Methyl-2-oxobutanoic acid. L-Valine + Pyruvate <=> 3-Methyl-2-oxobutanoic acid + L-Alanine (R01215, EC 2.6.1.66). Catalysed by alanine-synthesizing transaminase: alaA (PEC302110_26170).
  2-Oxoglutarate <=> Succinyl-CoA. 2-Oxoglutarate + CoA + NAD+ <=> Succinyl-CoA + CO2 + NADH + H+ (R08549, EC 1.2.1.105). Catalysed by 2-oxoglutarate dehydrogenase E1 component: sucA (PEC302110_12160); dihydrolipoyl dehydrogenase: lpdA; 2-oxoglutarate dehydrogenase E2 component (dihydrolipoamide succinyltransferase): odhB (PEC302110_12170).
  L-Glutamate <=> 2-Oxoglutarate. 2 L-Glutamate + NADP+ <=> L-Glutamine + 2-Oxoglutarate + NADPH + H+ (R00114, EC 1.4.1.13). Catalysed by glutamate synthase (NADPH) large chain: gltB (PEC302110_36700).
  L-Glutamate <=> L-Glutamyl 5-phosphate. ATP + L-Glutamate <=> ADP + L-Glutamyl 5-phosphate (R00239, EC 2.7.2.11). Catalysed by glutamate 5-kinase: proB (PEC302110_30420).
  L-Glutamate <=> N-Acetyl-L-glutamate. Acetyl-CoA + L-Glutamate <=> CoA + N-Acetyl-L-glutamate (R00259, EC 2.3.1.1). Catalysed by amino-acid N-acetyltransferase: argA (PEC302110_08920).
  N-Acetyl-L-glutamate <=> N-Acetyl-L-glutamate 5-phosphate. ATP + N-Acetyl-L-glutamate <=> ADP + N-Acetyl-L-glutamate 5-phosphate (R02649, EC 2.7.2.8). Catalysed by acetylglutamate kinase: argB (PEC302110_37950).
  Uroporphyrinogen I <=> Coproporphyrinogen I. Uroporphyrinogen I <=> Coproporphyrinogen I + 4 CO2 (R04972, EC 4.1.1.37). Catalysed by uroporphyrinogen decarboxylase: PEC302110_06970, hemE.
  Heme <=> Heme O. Heme + H2O + trans,trans-Farnesyl diphosphate <=> Heme O + Diphosphate (R07411, EC 2.5.1.141). Catalysed by heme o synthase: cyoE (PEC302110_10190).
  3-Phospho-D-glycerate <=> 3-Phospho-D-glyceroyl phosphate. ATP + 3-Phospho-D-glycerate <=> ADP + 3-Phospho-D-glyceroyl phosphate (R01512, EC 2.7.2.3). Catalysed by phosphoglycerate kinase: pgk (PEC302110_05110).
  L-Serine <=> Pyruvate. L-Serine <=> Pyruvate + Ammonia (R00220, EC 4.3.1.17, 4.3.1.19). Catalysed by L-serine dehydratase: sdaA (PEC302110_19260); threonine dehydratase: ilvA (PEC302110_38050).
  L-Serine <=> O-Phospho-L-serine. O-Phospho-L-serine + H2O <=> L-Serine + Orthophosphate (R00582, EC 3.1.3.3). Catalysed by phosphoserine phosphatase: serB (PEC302110_34880).
  O-Phospho-L-serine <=> 3-Phosphonooxypyruvate. O-Phospho-L-serine + 2-Oxoglutarate <=> 3-Phosphonooxypyruvate + L-Glutamate (R04173, EC 2.6.1.52). Catalysed by phosphoserine aminotransferase: serC (PEC302110_17270).
  L-Cystathionine <=> L-Homocysteine. L-Cystathionine + H2O <=> L-Homocysteine + Ammonia + Pyruvate (R01286, EC 4.4.1.13). Catalysed by cysteine-S-conjugate beta-lyase: metC (PEC302110_36330).
  L-Homocysteine <=> L-Methionine. 5-Methyltetrahydrofolate + L-Homocysteine <=> Tetrahydrofolate + L-Methionine (R00946, EC 2.1.1.13). Catalysed by 5-methyltetrahydrofolate--homocysteine methyltransferase: metH (PEC302110_03990).
  2-(2'-Methylthio)ethylmalic acid <=> 3-(2'-Methylthio)ethylmalic acid (R08620, EC 4.2.1.170). Catalysed by 3-isopropylmalate/(R)-2-methylmalate dehydratase large subunit: leuC.
  2-Phospho-D-glycerate <=> Phosphoenolpyruvate. 2-Phospho-D-glycerate <=> Phosphoenolpyruvate + H2O (R00658, EC 4.2.1.11). Catalysed by enolase 1/2/3: eno (PEC302110_31530).
  2-Phospho-D-glycerate <=> 3-Phospho-D-glycerate (R01518, EC 5.4.2.11). Catalysed by 2,3-bisphosphoglycerate-dependent phosphoglycerate mutase: gpmA (PEC302110_12370); 2,3-bisphosphoglycerate-dependent phosphoglycerate mutase: gpmB (PEC302110_05270).
  Ammonia <=> L-Glutamine. L-Glutamine + H2O <=> L-Glutamate + Ammonia (R00256, EC 6.3.5.5). Catalysed by carbamoyl-phosphate synthase large subunit: carB; carbamoyl-phosphate synthase small subunit: carA.
  L-Proline <=> (S)-1-Pyrroline-5-carboxylate. L-Proline + NAD+ <=> (S)-1-Pyrroline-5-carboxylate + NADH + H+ (R01248, EC 1.5.1.2). Catalysed by pyrroline-5-carboxylate reductase: proC (PEC302110_32160).
  L-Proline <=> (S)-1-Pyrroline-5-carboxylate. L-Proline + NADP+ <=> (S)-1-Pyrroline-5-carboxylate + NADPH + H+ (R01251, EC 1.5.1.2). Catalysed by pyrroline-5-carboxylate reductase: proC.
  L-Proline <=> (S)-1-Pyrroline-5-carboxylate. L-Proline + Quinone <=> (S)-1-Pyrroline-5-carboxylate + Hydroquinone (R01253, EC 1.5.5.2). Catalysed by RHH-type transcriptional regulator, proline utilization regulon repressor / proline dehydrogenase / delta 1-pyrroline-5-carboxylate dehydrogenase: putA (PEC302110_01470).
  ATP + Glycerol <=> ADP + sn-Glycerol 3-phosphate (R00847, EC 2.7.1.30). Catalysed by glycerol kinase: glpK (PEC302110_38390).
  CDP-diacylglycerol <=> Phosphatidylserine. CDP-diacylglycerol + L-Serine <=> CMP + Phosphatidylserine (R01800, EC 2.7.8.8). Catalysed by CDP-diacylglycerol---serine O-phosphatidyltransferase: pssA (PEC302110_31030).
  Phosphatidylserine <=> Phosphatidylethanolamine. Phosphatidylserine <=> Phosphatidylethanolamine + CO2 (R02055, EC 4.1.1.65). Catalysed by phosphatidylserine decarboxylase: asd_2 (PEC302110_04170).
  Phosphatidate <=> 1-Acyl-sn-glycerol 3-phosphate. Phosphatidate + CoA <=> 1-Acyl-sn-glycerol 3-phosphate + Acyl-CoA (R02241, EC 2.3.1.51). Catalysed by 1-acyl-sn-glycerol-3-phosphate acyltransferase: plsC (PEC302110_36410).
  Phosphatidylcholine <=> (9Z,12Z,15Z)-Octadecatrienoic acid. Phosphatidylcholine + H2O <=> 1-Acyl-sn-glycero-3-phosphocholine + (9Z,12Z,15Z)-Octadecatrienoic acid (R07859, EC 3.1.1.4). Catalysed by phospholipase A1/A2: pldA (PEC302110_02010).
  Phosphatidylcholine <=> (9Z,12Z,15Z)-Octadecatrienoic acid. Phosphatidylcholine + H2O <=> 2-Acyl-sn-glycero-3-phosphocholine + (9Z,12Z,15Z)-Octadecatrienoic acid (R07860, EC 3.1.1.32). Catalysed by phospholipase A1/A2: pldA.
  ADP <=> ATP. ATP + NDP <=> ADP + Nucleoside triphosphate (R00331, EC 2.7.4.6). Catalysed by nucleoside-diphosphate kinase: ndk (PEC302110_28160).
  L-Glutamate 5-semialdehyde <=> L-Glutamyl 5-phosphate. L-Glutamate 5-semialdehyde + Orthophosphate + NADP+ <=> L-Glutamyl 5-phosphate + NADPH + H+ (R03313, EC 1.2.1.41). Catalysed by glutamate-5-semialdehyde dehydrogenase: proA (PEC302110_30410).
  N-Acetyl-L-glutamate 5-semialdehyde <=> N-Acetyl-L-glutamate 5-phosphate. N-Acetyl-L-glutamate 5-semialdehyde + Orthophosphate + NADP+ <=> N-Acetyl-L-glutamate 5-phosphate + NADPH + H+ (R03443, EC 1.2.1.38). Catalysed by N-acetyl-gamma-glutamyl-phosphate reductase: argC (PEC302110_37960).
  L-Ornithine <=> Putrescine. L-Ornithine <=> Putrescine + CO2 (R00670, EC 4.1.1.17). Catalysed by ornithine decarboxylase: speF (PEC302110_08580).
  sn-Glycerol 3-phosphate <=> Glycerone phosphate. sn-Glycerol 3-phosphate + NAD+ <=> Glycerone phosphate + NADH + H+ (R00842, EC 1.1.1.94). Catalysed by glycerol-3-phosphate dehydrogenase (NAD(P)+): gpsA (PEC302110_01100).
  sn-Glycerol 3-phosphate <=> Glycerone phosphate. sn-Glycerol 3-phosphate + NADP+ <=> Glycerone phosphate + NADPH + H+ (R00844, EC 1.1.1.94). Catalysed by glycerol-3-phosphate dehydrogenase (NAD(P)+): gpsA.
  sn-Glycerol 3-phosphate <=> Glycerone phosphate. sn-Glycerol 3-phosphate + FAD <=> Glycerone phosphate + FADH2 (R00848, EC 1.1.5.3). Catalysed by glycerol-3-phosphate dehydrogenase: glpA (PEC302110_02090), glpD (PEC302110_02330); glycerol-3-phosphate dehydrogenase subunit B: glpB (PEC302110_02100).
  sn-Glycerol 3-phosphate <=> 1-Acyl-sn-glycerol 3-phosphate. sn-Glycerol 3-phosphate + Acyl-CoA <=> 1-Acyl-sn-glycerol 3-phosphate + CoA (R00851, EC 2.3.1.15). Catalysed by glycerol-3-phosphate O-acyltransferase: plsB (PEC302110_34320).
  sn-Glycerol 3-phosphate <=> 1-Acyl-sn-glycerol 3-phosphate. Acyl phosphate + sn-Glycerol 3-phosphate <=> 1-Acyl-sn-glycerol 3-phosphate + Orthophosphate (R12241, EC 2.3.1.275). Catalysed by acyl phosphate:glycerol-3-phosphate acyltransferase: plsY (PEC302110_31770).
  D-Ribulose 5-phosphate <=> D-Xylulose 5-phosphate (R01529, EC 5.1.3.1). Catalysed by ribulose-phosphate 3-epimerase: rpe (PEC302110_02850).
  2-Polyprenyl-6-methoxyphenol <=> 2-Polyprenyl-6-methoxy-1,4-benzoquinone. 2-Polyprenyl-6-methoxyphenol + Oxygen <=> 2-Polyprenyl-6-methoxy-1,4-benzoquinone + H2O (R08773, EC 1.14.13.-). Catalysed by 2-octaprenyl-6-methoxyphenol hydroxylase: ubiH.
  2-Polyprenyl-6-methoxy-1,4-benzoquinone <=> 2-Polyprenyl-3-methyl-6-methoxy-1,4-benzoquinone. 2-Polyprenyl-6-methoxy-1,4-benzoquinone + S-Adenosyl-L-methionine <=> 2-Polyprenyl-3-methyl-6-methoxy-1,4-benzoquinone + S-Adenosyl-L-homocysteine (R08774). Catalysed by demethylmenaquinone methyltransferase / 2-methoxy-6-polyprenyl-1,4-benzoquinol methylase: ubiE.
  2-Polyprenyl-3-methyl-6-methoxy-1,4-benzoquinone <=> 2-Polyprenyl-3-methyl-5-hydroxy-6-methoxy-1,4-benzoquinone. 2-Polyprenyl-3-methyl-6-methoxy-1,4-benzoquinone + Reduced acceptor + Oxygen <=> 2-Polyprenyl-3-methyl-5-hydroxy-6-methoxy-1,4-benzoquinone + Acceptor + H2O (R08775, EC 1.14.13.-). Catalysed by 3-demethoxyubiquinol 3-hydroxylase: ubiF.
  D-Fructose 6-phosphate <=> D-Fructose 1,6-bisphosphate. ATP + D-Fructose 6-phosphate <=> ADP + D-Fructose 1,6-bisphosphate (R00756, EC 2.7.1.11). Catalysed by 6-phosphofructokinase 1: pfkA (PEC302110_01290).
  D-Glyceraldehyde 3-phosphate <=> Glycerone phosphate (R01015, EC 5.3.1.1). Catalysed by triosephosphate isomerase (TIM): tpiA (PEC302110_38440).
  D-Glyceraldehyde 3-phosphate <=> 3-Phospho-D-glyceroyl phosphate. D-Glyceraldehyde 3-phosphate + Orthophosphate + NAD+ <=> 3-Phospho-D-glyceroyl phosphate + NADH + H+ (R01061, EC 1.2.1.12). Catalysed by glyceraldehyde 3-phosphate dehydrogenase (phosphorylating): gapA (PEC302110_19540).
  D-Glyceraldehyde 3-phosphate + D-Fructose 6-phosphate <=> D-Erythrose 4-phosphate + D-Xylulose 5-phosphate. D-Fructose 6-phosphate + D-Glyceraldehyde 3-phosphate <=> D-Erythrose 4-phosphate + D-Xylulose 5-phosphate (R01067, EC 2.2.1.1). Catalysed by transketolase: tkt (PEC302110_05090).
  D-Glyceraldehyde 3-phosphate + Sedoheptulose 7-phosphate <=> D-Xylulose 5-phosphate + D-Ribose 5-phosphate. Sedoheptulose 7-phosphate + D-Glyceraldehyde 3-phosphate <=> D-Ribose 5-phosphate + D-Xylulose 5-phosphate (R01641, EC 2.2.1.1). Catalysed by transketolase: tkt.
  D-Ribose 5-phosphate <=> 5-Phospho-alpha-D-ribose 1-diphosphate. ATP + D-Ribose 5-phosphate <=> AMP + 5-Phospho-alpha-D-ribose 1-diphosphate (R01049, EC 2.7.6.1). Catalysed by ribose-phosphate pyrophosphokinase: prs (PEC302110_20800).
  D-Ribose 5-phosphate <=> D-Ribulose 5-phosphate (R01056, EC 5.3.1.6). Catalysed by ribose 5-phosphate isomerase A: rpiA (PEC302110_05170).
  D-Glyceraldehyde 3-phosphate + Sedoheptulose 7-phosphate <=> D-Erythrose 4-phosphate + D-Fructose 6-phosphate. Sedoheptulose 7-phosphate + D-Glyceraldehyde 3-phosphate <=> D-Erythrose 4-phosphate + D-Fructose 6-phosphate (R08575, EC 2.2.1.2). Catalysed by transaldolase: tal (PEC302110_05360).
  D-Fructose 6-phosphate <=> D-Fructose 1,6-bisphosphate. D-Fructose 1,6-bisphosphate + H2O <=> D-Fructose 6-phosphate + Orthophosphate (R00762, EC 3.1.3.11). Catalysed by fructose-1,6-bisphosphatase II: glpX (PEC302110_38400); fructose-1,6-bisphosphatase I: fbp (PEC302110_04970).
  2-Oxoadipate <=> Glutaryl-CoA. 2-Oxoadipate + CoA + NAD+ <=> Glutaryl-CoA + CO2 + NADH + H+ (R01933, EC 1.2.1.-). Catalysed by dihydrolipoyl dehydrogenase: lpdA; 2-oxoglutarate dehydrogenase E2 component (dihydrolipoamide succinyltransferase): odhB.
  Indole <=> L-Tryptophan. L-Serine + Indole <=> L-Tryptophan + H2O (R00674, EC 4.2.1.20). Catalysed by tryptophan synthase alpha chain: trpA.
  Urea-1-carboxylate <=> CO2. Urea-1-carboxylate + H2O <=> 2 CO2 + 2 Ammonia (R00005, EC 3.5.1.54). Catalysed by allophanate hydrolase: atzF (PEC302110_21390).
  L-Arginine <=> Agmatine. L-Arginine <=> Agmatine + CO2 (R00566, EC 4.1.1.19). Catalysed by arginine decarboxylase: speA (PEC302110_05060).
  Agmatine <=> N-Carbamoylputrescine. Agmatine + H2O <=> N-Carbamoylputrescine + Ammonia (R01416, EC 3.5.3.12). Catalysed by agmatine deiminase: aguA (PEC302110_38450).
  Prephenate <=> 3-(4-Hydroxyphenyl)pyruvate. Prephenate + NAD+ <=> 3-(4-Hydroxyphenyl)pyruvate + CO2 + NADH + H+ (R01728, EC 1.3.1.12). Catalysed by chorismate mutase / prephenate dehydrogenase: tyrA.
  Isocitrate <=> Oxalosuccinate. Isocitrate + NADP+ <=> Oxalosuccinate + NADPH + H+ (R01899, EC 1.1.1.42). Catalysed by isocitrate dehydrogenase: icd (PEC302110_18710).
  Oxalosuccinate <=> 2-Oxoglutarate. Oxalosuccinate <=> 2-Oxoglutarate + CO2 (R00268, EC 1.1.1.42). Catalysed by isocitrate dehydrogenase: icd.
  (S)-Malate <=> Oxaloacetate. (S)-Malate + Quinone <=> Oxaloacetate + Hydroquinone (R00361, EC 1.1.5.4). Catalysed by malate dehydrogenase (quinone): mqo (PEC302110_26700).
  (S)-Malate <=> Fumarate. (S)-Malate <=> Fumarate + H2O (R01082, EC 4.2.1.2). Catalysed by fumarate hydratase, class I: fumA (PEC302110_07960); fumarate hydratase, class II: fumC (PEC302110_20330).
  D-Glucose 1-phosphate <=> alpha-D-Glucose 6-phosphate (R00959, EC 5.4.2.2). Catalysed by phosphoglucomutase: pgm (PEC302110_11990).
  alpha-D-Glucose 6-phosphate <=> beta-D-Glucose 6-phosphate (R02739, EC 5.3.1.9). Catalysed by glucose-6-phosphate isomerase: pgi (PEC302110_04050).
  beta-D-Glucose 6-phosphate <=> D-Glucono-1,5-lactone 6-phosphate. beta-D-Glucose 6-phosphate + NADP+ <=> D-Glucono-1,5-lactone 6-phosphate + NADPH + H+ (R02736, EC 1.1.1.363, 1.1.1.49). Catalysed by glucose-6-phosphate 1-dehydrogenase: zwf (PEC302110_18320).
  D-Glucono-1,5-lactone 6-phosphate <=> 6-Phospho-D-gluconate. D-Glucono-1,5-lactone 6-phosphate + H2O <=> 6-Phospho-D-gluconate (R02035, EC 3.1.1.31). Catalysed by 6-phosphogluconolactonase: pgl (PEC302110_12520).
  6-Phospho-D-gluconate <=> D-Ribulose 5-phosphate. 6-Phospho-D-gluconate + NADP+ <=> D-Ribulose 5-phosphate + CO2 + NADPH + H+ (R01528, EC 1.1.1.44). Catalysed by 6-phosphogluconate dehydrogenase: gndA (PEC302110_12850).
  6-Phospho-D-gluconate <=> D-Ribulose 5-phosphate. 6-Phospho-D-gluconate + NAD+ <=> D-Ribulose 5-phosphate + CO2 + NADH + H+ (R10221, EC 1.1.1.343). Catalysed by 6-phosphogluconate dehydrogenase: gndA.
  beta-D-Glucose 6-phosphate <=> D-Glucono-1,5-lactone 6-phosphate. beta-D-Glucose 6-phosphate + NAD+ <=> D-Glucono-1,5-lactone 6-phosphate + NADH + H+ (R10907, EC 1.1.1.363). Catalysed by glucose-6-phosphate 1-dehydrogenase: zwf.
  alpha-D-Glucose 6-phosphate <=> beta-D-Fructose 6-phosphate (R02740, EC 5.3.1.9). Catalysed by glucose-6-phosphate isomerase: pgi.
  alpha-D-Glucose 6-phosphate <=> D-Fructose 6-phosphate (R13199, EC 5.3.1.9). Catalysed by glucose-6-phosphate isomerase: pgi.
  D-Glucose 1-phosphate <=> D-Glucose 6-phosphate (R08639, EC 5.4.2.2). Catalysed by phosphoglucomutase: pgm.
  D-Glucose 6-phosphate <=> D-Glucose. ATP + D-Glucose <=> ADP + D-Glucose 6-phosphate (R00299, EC 2.7.1.2). Catalysed by glucokinase: glk (PEC302110_12500).
  D-Glucose 6-phosphate <=> D-Fructose 6-phosphate (R00771, EC 5.3.1.9). Catalysed by glucose-6-phosphate isomerase: pgi.
  1D-myo-Inositol 3-phosphate <=> myo-Inositol. 1D-myo-Inositol 3-phosphate + H2O <=> myo-Inositol + Orthophosphate (R01187, EC 3.1.3.25). Catalysed by myo-inositol-1(or 4)-monophosphatase: suhB (PEC302110_28320).
  myo-Inositol <=> 2,4,6/3,5-Pentahydroxycyclohexanone. myo-Inositol + NAD+ <=> 2,4,6/3,5-Pentahydroxycyclohexanone + NADH + H+ (R01183, EC 1.1.1.18). Catalysed by myo-inositol 2-dehydrogenase / D-chiro-inositol 1-dehydrogenase: iolG_1 (PEC302110_08310), iolG_2 (PEC302110_12990).
  Starch <=> D-Glucose 1-phosphate. Starch + Orthophosphate <=> Amylose + D-Glucose 1-phosphate (R02111, EC 2.4.1.1). Catalysed by glycogen phosphorylase: glgP (PEC302110_02260), malP (PEC302110_02410); 4-alpha-glucanotransferase: malQ (PEC302110_02420).
  L-Homoserine <=> O-Succinyl-L-homoserine. Succinyl-CoA + L-Homoserine <=> CoA + O-Succinyl-L-homoserine (R01777, EC 2.3.1.46). Catalysed by homoserine O-acetyltransferase/O-succinyltransferase: PEC302110_35950; homoserine O-succinyltransferase/O-acetyltransferase: metA (PEC302110_03910).
  O-Succinyl-L-homoserine <=> Succinate + L-Cystathionine. O-Succinyl-L-homoserine + L-Cysteine <=> L-Cystathionine + Succinate (R03260, EC 2.5.1.48). Catalysed by cystathionine gamma-synthase: metB (PEC302110_38260).
  Succinate <=> Succinyl-CoA. ATP + Succinate + CoA <=> ADP + Orthophosphate + Succinyl-CoA (R00405, EC 6.2.1.5). Catalysed by succinyl-CoA synthetase alpha subunit: sucD (PEC302110_12190); succinyl-CoA synthetase beta subunit: sucC (PEC302110_12180).
  Succinate <=> Fumarate. Quinone + Succinate <=> Hydroquinone + Fumarate (R02164, EC 1.3.5.1). Catalysed by succinate dehydrogenase flavoprotein subunit: sdhA (PEC302110_12140); succinate dehydrogenase cytochrome b subunit: sdhC (PEC302110_12120); succinate dehydrogenase membrane anchor subunit: sdhD (PEC302110_12130); succinate dehydrogenase flavoprotein subunit: frdA (PEC302110_04140); succinate dehydrogenase iron-sulfur subunit: PEC302110_04130; succinate dehydrogenase subunit C: frdC (PEC302110_04120); succinate dehydrogenase subunit D: frdD (PEC302110_04110).
  L-Threonine <=> 2-Oxobutanoate. L-Threonine <=> 2-Oxobutanoate + Ammonia (R00996, EC 4.3.1.19). Catalysed by threonine dehydratase: ilvA.
  Fe-coproporphyrin III <=> Coproporphyrin III. Fe-coproporphyrin III + 2 H+ <=> Coproporphyrin III + Fe2+ (R11329, EC 4.99.1.9). Catalysed by protoporphyrin/coproporphyrin ferrochelatase: hemH.
  Aminofructose 6-phosphate <=> Iminoerythrose 4-phosphate. Aminofructose 6-phosphate + D-Ribose 5-phosphate <=> Iminoerythrose 4-phosphate + Sedoheptulose 7-phosphate (R06590, EC 2.2.1.1). Catalysed by transketolase: tkt.
  AMP <=> ADP. ATP + AMP <=> 2 ADP (R00127, EC 2.7.4.3). Catalysed by adenylate kinase: adk (PEC302110_10630).
  IMP <=> 1-(5'-Phosphoribosyl)-5-formamido-4-imidazolecarboxamide. IMP + H2O <=> 1-(5'-Phosphoribosyl)-5-formamido-4-imidazolecarboxamide (R01127, EC 3.5.4.10). Catalysed by phosphoribosylaminoimidazolecarboxamide formyltransferase / IMP cyclohydrolase: purH (PEC302110_37440).
  IMP <=> Xanthosine 5'-phosphate. IMP + NAD+ + H2O <=> Xanthosine 5'-phosphate + NADH + H+ (R01130, EC 1.1.1.205). Catalysed by IMP dehydrogenase: guaB (PEC302110_28020).
  Xanthosine 5'-phosphate <=> Xanthine. Xanthosine 5'-phosphate + Diphosphate <=> Xanthine + 5-Phospho-alpha-D-ribose 1-diphosphate (R02142, EC 2.4.2.22, 2.4.2.8). Catalysed by hypoxanthine phosphoribosyltransferase: hpt (PEC302110_29180); xanthine phosphoribosyltransferase: gpt (PEC302110_30450).
  Xanthosine 5'-phosphate <=> Xanthosine. Xanthosine 5'-phosphate + H2O <=> Xanthosine + Orthophosphate (R02719, EC 3.1.3.5). Catalysed by 5'-nucleotidase / UDP-sugar diphosphatase: ushA (PEC302110_10660).
  Xanthosine <=> Xanthine. Xanthosine + Orthophosphate <=> Xanthine + alpha-D-Ribose 1-phosphate (R02297, EC 2.4.2.1). Catalysed by purine-nucleoside phosphorylase: deoD (PEC302110_06380); purine/pyrimidine-nucleoside phosphorylase: ppnP (PEC302110_09770).
  L-Asparagine <=> L-Aspartate. ATP + L-Aspartate + Ammonia <=> AMP + Diphosphate + L-Asparagine (R00483, EC 6.3.1.1). Catalysed by aspartate--ammonia ligase: asnA (PEC302110_40650).
  L-Asparagine <=> L-Aspartate. L-Asparagine + H2O <=> L-Aspartate + Ammonia (R00485, EC 3.5.1.1). Catalysed by L-asparaginase: ansZ (PEC302110_09750), ansA (PEC302110_19580); L-asparaginase / beta-aspartyl-peptidase: PEC302110_00670.
  Sulfate <=> Adenylyl sulfate. ATP + Sulfate <=> Diphosphate + Adenylyl sulfate (R00529, EC 2.7.7.4). Catalysed by sulfate adenylyltransferase subunit 1: cysN (PEC302110_31210); sulfate adenylyltransferase subunit 2: cysD (PEC302110_31220).
  L-Asparagine <=> L-Aspartate. ATP + L-Aspartate + L-Glutamine + H2O <=> AMP + Diphosphate + L-Asparagine + L-Glutamate (R00578, EC 6.3.5.4). Catalysed by asparagine synthase (glutamine-hydrolysing): asnB (PEC302110_11870).
  N-Acetylornithine <=> L-Ornithine. N-Acetylornithine + H2O <=> Acetate + L-Ornithine (R00669, EC 3.5.1.16). Catalysed by acetylornithine deacetylase: argE (PEC302110_37970).
  Ethanol <=> Acetaldehyde. Ethanol + NADP+ <=> Acetaldehyde + NADPH + H+ (R00746, EC 1.1.1.2). Catalysed by alcohol dehydrogenase (NADP+): yahK (PEC302110_04410).
  Ethanol <=> Acetaldehyde. Ethanol + NAD+ <=> Acetaldehyde + NADH + H+ (R00754, EC 1.1.1.1). Catalysed by S-(hydroxymethyl)glutathione dehydrogenase / alcohol dehydrogenase: PEC302110_16610; acetaldehyde dehydrogenase / alcohol dehydrogenase: adhE (PEC302110_19740).
  5-Phosphoribosylamine <=> 5-Phospho-alpha-D-ribose 1-diphosphate. 5-Phosphoribosylamine + Diphosphate + L-Glutamate <=> L-Glutamine + 5-Phospho-alpha-D-ribose 1-diphosphate + H2O (R01072, EC 2.4.2.14). Catalysed by amidophosphoribosyltransferase: purF (PEC302110_26350).
  alpha-D-Glucose <=> beta-D-Glucose (R01602, EC 5.1.3.3). Catalysed by aldose 1-epimerase: galM (PEC302110_12420).
  beta-D-Glucose <=> beta-D-Glucose 6-phosphate. ATP + beta-D-Glucose <=> ADP + beta-D-Glucose 6-phosphate (R01600, EC 2.7.1.2). Catalysed by glucokinase: glk.
  Apo-[acyl-carrier protein] <=> Acyl-carrier protein. CoA + Apo-[acyl-carrier protein] <=> Adenosine 3',5'-bisphosphate + Acyl-carrier protein (R01625, EC 2.7.8.7). Catalysed by holo-[acyl-carrier protein] synthase: acpS (PEC302110_28650).
  alpha-D-Glucose <=> alpha-D-Glucose 6-phosphate. ATP + alpha-D-Glucose <=> ADP + alpha-D-Glucose 6-phosphate (R01786, EC 2.7.1.2). Catalysed by glucokinase: glk.
  (S)-3-Hydroxybutanoyl-CoA <=> Acetoacetyl-CoA. (S)-3-Hydroxybutanoyl-CoA + NAD+ <=> Acetoacetyl-CoA + NADH + H+ (R01975, EC 1.1.1.35). Catalysed by 3-hydroxyacyl-CoA dehydrogenase / enoyl-CoA hydratase / 3-hydroxybutyryl-CoA epimerase: fadJ (PEC302110_26620); 3-hydroxyacyl-CoA dehydrogenase / enoyl-CoA hydratase / 3-hydroxybutyryl-CoA epimerase / enoyl-CoA isomerase: fadB (PEC302110_37790).
  N-Acetylornithine <=> N-Acetyl-L-glutamate 5-semialdehyde. N-Acetylornithine + 2-Oxoglutarate <=> N-Acetyl-L-glutamate 5-semialdehyde + L-Glutamate (R02283, EC 2.6.1.11). Catalysed by acetylornithine/N-succinyldiaminopimelate aminotransferase: PEC302110_03100.
  Prunasin <=> Mandelonitrile. Prunasin + H2O <=> Mandelonitrile + D-Glucose (R02558, EC 3.2.1.21). Catalysed by beta-glucosidase: bglX.
  (R,R)-Butane-2,3-diol <=> (R)-Acetoin. (R,R)-Butane-2,3-diol + NAD+ <=> (R)-Acetoin + NADH + H+ (R02946, EC 1.1.1.4). Catalysed by meso-butanediol dehydrogenase / (S,S)-butanediol dehydrogenase / diacetyl reductase: PEC302110_36720.
  Prunasin <=> Amygdalin. Prunasin + D-Glucose <=> Amygdalin + H2O (R02985, EC 3.2.1.21). Catalysed by beta-glucosidase: bglX.
  (S)-3-Hydroxybutanoyl-CoA <=> Crotonoyl-CoA. (S)-3-Hydroxybutanoyl-CoA <=> Crotonoyl-CoA + H2O (R03026, EC 4.2.1.17). Catalysed by 3-hydroxyacyl-CoA dehydrogenase / enoyl-CoA hydratase / 3-hydroxybutyryl-CoA epimerase: fadJ; 3-hydroxyacyl-CoA dehydrogenase / enoyl-CoA hydratase / 3-hydroxybutyryl-CoA epimerase / enoyl-CoA isomerase: fadB.
  (S,S)-Butane-2,3-diol <=> (S)-Acetoin. (S,S)-Butane-2,3-diol + NAD+ <=> (S)-Acetoin + NADH + H+ (R03707, EC 1.1.1.76). Catalysed by meso-butanediol dehydrogenase / (S,S)-butanediol dehydrogenase / diacetyl reductase: PEC302110_36720.
  5-Phosphoribosylamine <=> 5'-Phosphoribosylglycinamide. ATP + 5-Phosphoribosylamine + Glycine <=> ADP + Orthophosphate + 5'-Phosphoribosylglycinamide (R04144, EC 6.3.4.13). Catalysed by phosphoribosylamine---glycine ligase: purD (PEC302110_37450).
  5'-Phosphoribosylglycinamide <=> 5'-Phosphoribosyl-N-formylglycinamide. 10-Formyltetrahydrofolate + 5'-Phosphoribosylglycinamide <=> Tetrahydrofolate + 5'-Phosphoribosyl-N-formylglycinamide (R04325, EC 2.1.2.2). Catalysed by phosphoribosylglycinamide formyltransferase 1: purN (PEC302110_11050).
  5'-Phosphoribosyl-N-formylglycinamide <=> 2-(Formamido)-N1-(5'-phosphoribosyl)acetamidine. ATP + 5'-Phosphoribosyl-N-formylglycinamide + L-Glutamine + H2O <=> ADP + Orthophosphate + 2-(Formamido)-N1-(5'-phosphoribosyl)acetamidine + L-Glutamate (R04463, EC 6.3.5.3). Catalysed by phosphoribosylformylglycinamidine synthase: purL (PEC302110_28500).
  2-(Formamido)-N1-(5'-phosphoribosyl)acetamidine <=> Aminoimidazole ribotide. ATP + 2-(Formamido)-N1-(5'-phosphoribosyl)acetamidine <=> ADP + Orthophosphate + Aminoimidazole ribotide (R04208, EC 6.3.3.1). Catalysed by phosphoribosylformylglycinamidine cyclo-ligase: purM (PEC302110_11060).
  Aminoimidazole ribotide <=> 5-Carboxyamino-1-(5-phospho-D-ribosyl)imidazole. ATP + Aminoimidazole ribotide + HCO3- <=> ADP + Orthophosphate + 5-Carboxyamino-1-(5-phospho-D-ribosyl)imidazole (R07404, EC 6.3.4.18). Catalysed by 5-(carboxyamino)imidazole ribonucleotide synthase: purK (PEC302110_27540).
  5-Carboxyamino-1-(5-phospho-D-ribosyl)imidazole <=> 1-(5-Phospho-D-ribosyl)-5-amino-4-imidazolecarboxylate (R07405, EC 5.4.99.18). Catalysed by 5-(carboxyamino)imidazole ribonucleotide mutase: purE (PEC302110_27530).
  1-(5'-Phosphoribosyl)-5-amino-4-(N-succinocarboxamide)-imidazole <=> 1-(5'-Phosphoribosyl)-5-amino-4-imidazolecarboxamide. 1-(5'-Phosphoribosyl)-5-amino-4-(N-succinocarboxamide)-imidazole <=> Fumarate + 1-(5'-Phosphoribosyl)-5-amino-4-imidazolecarboxamide (R04559, EC 4.3.2.2). Catalysed by adenylosuccinate lyase: purB_2 (PEC302110_18660).
  1-(5'-Phosphoribosyl)-5-amino-4-imidazolecarboxamide <=> 1-(5'-Phosphoribosyl)-5-formamido-4-imidazolecarboxamide. 10-Formyltetrahydrofolate + 1-(5'-Phosphoribosyl)-5-amino-4-imidazolecarboxamide <=> Tetrahydrofolate + 1-(5'-Phosphoribosyl)-5-formamido-4-imidazolecarboxamide (R04560, EC 2.1.2.3). Catalysed by phosphoribosylaminoimidazolecarboxamide formyltransferase / IMP cyclohydrolase: purH.
  5'-Phosphoribosylglycinamide <=> 5'-Phosphoribosyl-N-formylglycinamide. Formate + ATP + 5'-Phosphoribosylglycinamide <=> ADP + Orthophosphate + 5'-Phosphoribosyl-N-formylglycinamide (R06974, EC 6.3.1.21). Catalysed by phosphoribosylglycinamide formyltransferase 2: purT (PEC302110_18340).
  (2S,3S)-3-Hydroxy-2-methylbutanoyl-CoA <=> 2-Methylacetoacetyl-CoA. (2S,3S)-3-Hydroxy-2-methylbutanoyl-CoA + NAD+ <=> 2-Methylacetoacetyl-CoA + NADH + H+ (R04203, EC 1.1.1.35). Catalysed by 3-hydroxyacyl-CoA dehydrogenase / enoyl-CoA hydratase / 3-hydroxybutyryl-CoA epimerase: fadJ; 3-hydroxyacyl-CoA dehydrogenase / enoyl-CoA hydratase / 3-hydroxybutyryl-CoA epimerase / enoyl-CoA isomerase: fadB.
  (2S,3S)-3-Hydroxy-2-methylbutanoyl-CoA <=> 2-Methylbut-2-enoyl-CoA. (2S,3S)-3-Hydroxy-2-methylbutanoyl-CoA <=> 2-Methylbut-2-enoyl-CoA + H2O (R04204, EC 4.2.1.17). Catalysed by 3-hydroxyacyl-CoA dehydrogenase / enoyl-CoA hydratase / 3-hydroxybutyryl-CoA epimerase: fadJ; 3-hydroxyacyl-CoA dehydrogenase / enoyl-CoA hydratase / 3-hydroxybutyryl-CoA epimerase / enoyl-CoA isomerase: fadB.
  2-Octaprenyl-6-methoxy-1,4-benzoquinone <=> 2-Octaprenyl-3-methyl-6-methoxy-1,4-benzoquinone. 2-Octaprenyl-6-methoxy-1,4-benzoquinone + S-Adenosyl-L-methionine <=> 2-Octaprenyl-3-methyl-6-methoxy-1,4-benzoquinone + S-Adenosyl-L-homocysteine (R04990). Catalysed by demethylmenaquinone methyltransferase / 2-methoxy-6-polyprenyl-1,4-benzoquinol methylase: ubiE.
  2-Octaprenyl-3-methyl-5-hydroxy-6-methoxy-1,4-benzoquinone <=> Ubiquinone-8. 2-Octaprenyl-3-methyl-5-hydroxy-6-methoxy-1,4-benzoquinone + S-Adenosyl-L-methionine <=> Ubiquinone-8 + S-Adenosyl-L-homocysteine (R05614, EC 2.1.1.64). Catalysed by 2-polyprenyl-6-hydroxyphenyl methylase / 3-demethylubiquinone-9 3-methyltransferase: ubiG.
  meso-2,3-Butanediol <=> (R)-Acetoin. meso-2,3-Butanediol + NAD+ <=> (R)-Acetoin + NADH + H+ (R10505, EC 1.1.1.-). Catalysed by meso-butanediol dehydrogenase / (S,S)-butanediol dehydrogenase / diacetyl reductase: PEC302110_36720.
  UDP-glucose <=> D-Glucose 1-phosphate. UTP + D-Glucose 1-phosphate <=> Diphosphate + UDP-glucose (R00289, EC 2.7.7.9). Catalysed by UTP--glucose-1-phosphate uridylyltransferase: galU_1 (PEC302110_12840), galU_2 (PEC302110_19710).
  Enzyme N6-(dihydrolipoyl)lysine + NAD+ <=> Enzyme N6-(lipoyl)lysine + NADH + H+ (R07618, EC 1.8.1.4). Catalysed by dihydrolipoyl dehydrogenase: lpdA.
  Sinigrin-6-phosphate + H2O <=> Allyl isothiocyanate + Sulfate + D-Glucose 6-phosphate (R13792, EC 3.2.1.86). Catalysed by 6-phospho-beta-glucosidase: ascB (PEC302110_23450).

[Other genes on the map]
  glpE (PEC302110_02340): thiosulfate sulfurtransferase [K02439; EC 2.8.1.1]
  plsX (PEC302110_24100): phosphate acyltransferase [K03621; EC 2.3.1.274]
  aguB (PEC302110_38460): N-carbamoylputrescine amidase [K12251; EC 3.5.1.53]
  pvcA (PEC302110_29790): L-tyrosine isonitrile synthase [K22952; EC 4.1.99.24]

[Modules complete in this genome]
  Valine/isoleucine biosynthesis, pyruvate => valine / 2-oxobutanoate => isoleucine (M00019)
  Cysteine biosynthesis, serine => cysteine (M00021)
  Shikimate pathway, phosphoenolpyruvate + erythrose-4P => chorismate (M00022)
  Tryptophan biosynthesis, chorismate => tryptophan (M00023)
  Phenylalanine biosynthesis, chorismate => phenylpyruvate => phenylalanine (M00024)
  Riboflavin biosynthesis, plants and bacteria, GTP => riboflavin/FMN/FAD (M00125)
  C10-C20 isoprenoid biosynthesis, bacteria (M00364)
  Histidine biosynthesis, PRPP => histidine (M00026)
  Glyoxylate cycle (M00012)
  Menaquinone biosynthesis, chorismate (+ polyprenyl-PP) => menaquinol (M00116)
  Ubiquinone biosynthesis, prokaryotes, chorismate (+ polyprenyl-PP) => ubiquinol (M00117)
  Pantothenate biosynthesis, valine/L-aspartate => pantothenate (M00119)
  Threonine biosynthesis, aspartate => homoserine => threonine (M00018)
  Heme biosynthesis, plants and bacteria, glutamate => heme (M00121)
  C5 isoprenoid biosynthesis, non-mevalonate pathway (M00096)
  Leucine biosynthesis, 2-oxoisovalerate => 2-oxoisocaproate (M00432)
  Siroheme biosynthesis, glutamyl-tRNA => siroheme (M00846)
  dTDP-L-Rha biosynthesis, Glc-1P => dTDP-L-Rha (M00793)
